Serinicoccus-marinus (paromita98/RECONSTRUCTION-OF-GENOME-SCALE-METABOLIC-MODEL): UTP and CTP dephosphorylation II
Organism: Serinicoccus marinus
3 reactions and 4 genes.

1. ATP phosphohydrolase (protein-secreting), EC 7.1.2.2, 3.6.3.14
   H2O + ATP => Phosphate + H+ + ADP  (cytosol)
   Genes: (NZ_CP043808_1_647474_649036 and NZ_CP043808_1_650103_651554) or NZ_CP043808_1_1488991_1490535

2. UTP:ammonia ligase(ADP-forming), EC 6.3.4.2
   NH3 + ATP + UTP => Phosphate + 2 H+ + ADP + CTP  (cytosol)
   Genes: NZ_CP043808_1_1876128_1874482

3. UTP:L-glutamine amido-ligase (ADP-forming), EC 6.3.4.2
   H2O + ATP + L-Glutamine + UTP => Phosphate + 2 H+ + ADP + L-Glutamate + CTP  (cytosol)
   Genes: NZ_CP043808_1_1876128_1874482

Genes: NZ_CP043808_1_647474_649036, NZ_CP043808_1_650103_651554, NZ_CP043808_1_1488991_1490535, NZ_CP043808_1_1876128_1874482